Folate Metabolism in Escherichia coli str. K-12 substr. MG1655
Subsystem of E_coli_K12_iJO1366 (ankueken/SCC), a genome-scale metabolic model of Escherichia coli str. K-12 substr. MG1655. It holds 9 reactions and 10 genes.

reaction | equation | compartment | EC | gene rule | PMID
Glycolaldehyde dehydrogenase | Glycolaldehyde + H2O + NAD+ -> Glycolate + 2 H+ + NADH | cytosol | 1.2.1.21 | aldA [b1415] | -
Aminomethyltransferase | 5-Formyltetrahydrofolate + H+ -> H2O + 5,10-Methenyltetrahydrofolate | cytosol | 2.1.2.10 | fau [b2912] | -
methenyltetrahydrofolate cyclohydrolase | H2O + 5,10-Methenyltetrahydrofolate <-> 10-Formyltetrahydrofolate + H+ | cytosol | 3.5.4.9 | folD [b0529] | -
formyltetrahydrofolate deformylase | 10-Formyltetrahydrofolate + H2O -> Formate + H+ + 5,6,7,8-Tetrahydrofolate | cytosol | 3.5.1.10 | purU [b1232] | -
formate-tetrahydrofolate ligase | ATP + Formate + 5,6,7,8-Tetrahydrofolate -> 10-Formyltetrahydrofolate + ADP + Phosphate | cytosol | 6.3.4.3 | - | -
Glycine Cleavage System | Glycine + NAD+ + 5,6,7,8-Tetrahydrofolate -> CO2 + 5,10-Methylenetetrahydrofolate + NADH + Ammonium | cytosol | 1.4.4.2, 1.8.1.4, 2.1.2.10 | gcvH [b2904] and gcvP [b2903] and gcvT [b2905] and lpd [b0116] | -
methylenetetrahydrofolate dehydrogenase (NADP) | 5,10-Methylenetetrahydrofolate + NADP+ <-> 5,10-Methenyltetrahydrofolate + NADPH | cytosol | 1.5.1.5 | folD [b0529] | -
Tetrahydrofolate aminomethyltransferase | H2O + 5,10-Methenyltetrahydrofolate -> 5-Formyltetrahydrofolate + H+ | cytosol | 2.1.2.10 | glyA [b2551] | -
5,10-methylenetetrahydrofolate reductase (NADH) | 2 H+ + 5,10-Methylenetetrahydrofolate + NADH -> 5-Methyltetrahydrofolate + NAD+ | cytosol | 1.5.1.20 | metF [b3941] | -